One subsystem of Prokaryote_Universal (emmamglass/reconstructor), a genome-scale metabolic model of an organism or community that the file does not name: 8 reactions.
The model file names no subsystems; reactions are grouped by the subsystem or pathway that their identifiers have in BiGG, VMH, KEGG or MetaCyc, so a group may be only a fragment of its pathway.

1. L-ascorbate peroxidase, EC 1.11.1.11
   H2O2 + 2 L-Ascorbate <=> 2 H2O + 2 H+ + 2 Ascorbate radical  (cytosol)

2. L-ascorbate peroxidase, EC 1.11.1.11
   H2O2 + 2 L-Ascorbate <=> 2 H2O + 2 H+ + 2 Ascorbate radical  (cytosol)

3. L-ascorbate peroxidase, EC 1.11.1.11
   H2O2 + 2 L-Ascorbate <=> 2 H2O + 2 H+ + 2 Ascorbate radical  (cytosol)

4. L-ascorbate peroxidase, EC 1.11.1.11
   H2O2 + 2 L-Ascorbate <=> 2 H2O + 2 H+ + 2 Ascorbate radical  (cytosol)

5. Monodehydroascorbate Reductase (Nadph), EC 1.6.5.-, 1.6.5.4
   NADPH + 3 H+ + 2 Ascorbate radical <=> NADP + 2 L-Ascorbate  (cytosol)

6. RXN-3522, EC 1.6.5.-, 1.6.5.4
   NADPH + 3 H+ + 2 Ascorbate radical <=> NADP + 2 L-Ascorbate  (cytosol)

7. RXN-3522, EC 1.6.5.-, 1.6.5.4
   NADPH + 3 H+ + 2 Ascorbate radical <=> NADP + 2 L-Ascorbate  (cytosol)

8. RXN-3522, EC 1.6.5.-, 1.6.5.4
   NADPH + 3 H+ + 2 Ascorbate radical <=> NADP + 2 L-Ascorbate  (cytosol)

Subsystem: ascorbate glutathione cycle